One subsystem of SGB_021 (petemeng/metagenomics-best-practices), a genome-scale metabolic model of an organism or community that the file does not name: 4 reactions and 1 gene.

- NAD + Isolithocholate <=> H+ + NADH + 3-Oxo-5beta-cholanate in the cytosol. 3beta-hydroxycholanate 3-dehydrogenase (NAD+) forming isoLCA (EC 1.1.1.391), encoded by SGB_021__k141_56363_3.
- NADP + Isolithocholate <=> H+ + NADPH + 3-Oxo-5beta-cholanate in the cytosol. 3beta-hydroxycholanate 3-dehydrogenase (NADP+) forming isoLCA, encoded by SGB_021__k141_56363_3.
- NAD + 3beta,12alpha-dihydroxy-5beta-cholan-24-oate <=> H+ + NADH + (5beta,12alpha)-12-hydroxy-3-oxocholan-24-oate in the cytosol. 3beta-hydroxycholanate 3-dehydrogenase (NAD+) forming isoDCA, encoded by SGB_021__k141_56363_3.
- NADP + 3beta,12alpha-dihydroxy-5beta-cholan-24-oate <=> H+ + NADPH + (5beta,12alpha)-12-hydroxy-3-oxocholan-24-oate in the cytosol. 3beta-hydroxycholanate 3-dehydrogenase (NADP+) forming isoDCA, encoded by SGB_021__k141_56363_3.

Subsystem: bile acids 3-O-epimerization